Roseibacterium-elongatum (paromita98/RECONSTRUCTION-OF-GENOME-SCALE-METABOLIC-MODEL): methylsalicylate degradation
Organism: Roseicyclus elongatus
5 reactions.

- 2 H+ + O2 + NADH + SALC → H2O + CO2 + NAD + Catechol in the cytosol. salicylate,NADH:oxygen oxidoreductase (1-hydroxylating, decarboxylating) (EC 1.14.13.1), no gene assigned. KEGG R00818; MetaNetX MNXR106704.
- 2 H+ + O2 + NADH + 1-Hydroxy-2-naphthoate → H2O + CO2 + NAD + 1,2-Naphthalenediol in the cytosol. 1-hydroxy-2-naphthoate,NADH:oxygen oxidoreductase (2-hydroxylating, decarboxylating) (EC 1.14.13.1), no gene assigned. KEGG R05632; MetaNetX MNXR109726.
- 2 H+ + O2 + NADH + 3-Methylsalicylate → H2O + CO2 + NAD + 3-Methylcatechol in the cytosol. salicylate,NADH:oxygen oxidoreductase (1-hydroxylating,decarboxylating) (EC 1.14.13.1), no gene assigned. KEGG R06915; MetaNetX MNXR110640.
- 2 H+ + O2 + NADH + 4-Hydroxymethylsalicylate → H2O + CO2 + NAD + 4-Hydroxymethylcatechol in the cytosol. salicylate,NADH:oxygen oxidoreductase (1-hydroxylating,decarboxylating) (EC 1.14.13.1), no gene assigned. KEGG R06936; MetaNetX MNXR110661.
- 2 H+ + O2 + NADH + m-Cresotic acid → H2O + CO2 + NAD + 4-Methylcatechol in the cytosol. salicylate,NADH:oxygen oxidoreductase (1-hydroxylating,decarboxylating) (EC 1.14.13.1), no gene assigned. KEGG R06939; MetaNetX MNXR110664.